AGORA2 Escherichia coli O104 H4 str Ec11 4984: O-glycan degradation
Organism: Escherichia coli O104 H4 str Ec11 4984
5 reactions and 3 genes.

1. GD1b synthase
   CMP-N-acetyl-beta-neuraminate(2-) + ganglioside GM1 <=> CMP + GD1b + proton  (cytosol)
   Genes: BAE68_RS20610 or WP_000347235.1

2. GD2 synthase
   N-Acetyl-D-galactosaminyl-1,4-beta-N-acetylneuraminyl-2,3-alpha-D- galactosyl-1,4-beta-D-glucosylceramide + CMP-N-acetyl-beta-neuraminate(2-) <=> CMP + GD2 + proton  (cytosol)
   Genes: WP_000347235.1 or BAE68_RS20610

3. GQ1 synthase
   CMP-N-acetyl-beta-neuraminate(2-) + GT1a <=> CMP + GQ1 + proton  (cytosol)
   Genes: WP_000347235.1 or BAE68_RS20610

4. GT1b synthase
   CMP-N-acetyl-beta-neuraminate(2-) + N-acetylneuraminosyl-D-galactosyl-N-acetyl-D-galactosaminyl-(N-acetylneuraminosyl)-D-galactosyl-D-glucosylceramide dianion <=> CMP + GT1b + proton  (cytosol)
   Genes: BAE68_RS20610 or WP_000347235.1

5. Sialidase, Cytosol (Neu2)
   GT1b + Water => N-acetylneuraminate + GD1b  (cytosol)
   Genes: WP_000871517.1
   MetaNetX MNXR85310

Genes: BAE68_RS20610, WP_000347235.1, WP_000871517.1